# Biosynthesis of secondary metabolites - Shouchella hunanensis (part 3 of 3)
KEGG pathway shua01110
Organism: Shouchella hunanensis (Prokaryotes > Bacteria > Bacilli > Shouchella)
The steps and any description are KEGG's general ones. This genome's genes are matched to them by orthology.

[Further reactions]
* Links Glycerol and Glycerone. Glycerol + NAD+ <=> Glycerone + NADH + H+ (R01034, EC 1.1.1.6). Catalysed by glycerol dehydrogenase: PQ477_10330.
* Links D-Glyceraldehyde and D-Glycerate. D-Glyceraldehyde + NAD+ + H2O <=> D-Glycerate + NADH + H+ (R01752, EC 1.2.1.3). Catalysed by aldehyde dehydrogenase (NAD+): PQ477_07070, PQ477_14315.
* CDP-diacylglycerol <=> Phosphatidylserine. CDP-diacylglycerol + L-Serine <=> CMP + Phosphatidylserine (R01800, EC 2.7.8.8). Catalysed by CDP-diacylglycerol---serine O-phosphatidyltransferase: pssA (PQ477_15995).
* Phosphatidylserine <=> Phosphatidylethanolamine. Phosphatidylserine <=> Phosphatidylethanolamine + CO2 (R02055, EC 4.1.1.65). Catalysed by phosphatidylserine decarboxylase: PQ477_16000.
* Phosphatidate <=> CDP-diacylglycerol. CTP + Phosphatidate <=> Diphosphate + CDP-diacylglycerol (R01799, EC 2.7.7.41). Catalysed by phosphatidate cytidylyltransferase: PQ477_19990.
* Phosphatidate <=> 1-Acyl-sn-glycerol 3-phosphate. Phosphatidate + CoA <=> 1-Acyl-sn-glycerol 3-phosphate + Acyl-CoA (R02241, EC 2.3.1.51). Catalysed by 1-acyl-sn-glycerol-3-phosphate acyltransferase: PQ477_19115.
* 1,2-Diacyl-sn-glycerol <=> Phosphatidate. ATP + 1,2-Diacyl-sn-glycerol <=> ADP + Phosphatidate (R02240, EC 2.7.1.107). Catalysed by diacylglycerol kinase (ATP): PQ477_13720.
* ADP <=> ATP. ATP + NDP <=> ADP + Nucleoside triphosphate (R00331, EC 2.7.4.6). Catalysed by nucleoside-diphosphate kinase: ndk (PQ477_19035).
* L-Ornithine <=> L-Glutamate 5-semialdehyde. L-Ornithine + 2-Oxoglutarate <=> L-Glutamate 5-semialdehyde + L-Glutamate (R00667, EC 2.6.1.13). Catalysed by ornithine--oxo-acid transaminase: PQ477_06780.
* L-Glutamate 5-semialdehyde <=> L-Glutamyl 5-phosphate. L-Glutamate 5-semialdehyde + Orthophosphate + NADP+ <=> L-Glutamyl 5-phosphate + NADPH + H+ (R03313, EC 1.2.1.41). Catalysed by glutamate-5-semialdehyde dehydrogenase: PQ477_14980.
* N-Acetyl-L-glutamate 5-semialdehyde <=> N-Acetyl-L-glutamate 5-phosphate. N-Acetyl-L-glutamate 5-semialdehyde + Orthophosphate + NADP+ <=> N-Acetyl-L-glutamate 5-phosphate + NADPH + H+ (R03443, EC 1.2.1.38). Catalysed by N-acetyl-gamma-glutamyl-phosphate reductase: argC (PQ477_00820).
* S-Adenosylmethioninamine + Putrescine <=> Spermidine. S-Adenosylmethioninamine + Putrescine <=> 5'-Methylthioadenosine + Spermidine (R01920, EC 2.5.1.16). Catalysed by spermidine synthase: speE (PQ477_06430).
* sn-Glycerol 3-phosphate <=> Glycerone phosphate. sn-Glycerol 3-phosphate + NAD+ <=> Glycerone phosphate + NADH + H+ (R00842, EC 1.1.1.94). Catalysed by glycerol-3-phosphate dehydrogenase (NAD(P)+): PQ477_19090.
* sn-Glycerol 3-phosphate <=> Glycerone phosphate. sn-Glycerol 3-phosphate + NADP+ <=> Glycerone phosphate + NADPH + H+ (R00844, EC 1.1.1.94). Catalysed by glycerol-3-phosphate dehydrogenase (NAD(P)+): PQ477_19090.
* sn-Glycerol 3-phosphate <=> Glycerone phosphate. sn-Glycerol 3-phosphate + FAD <=> Glycerone phosphate + FADH2 (R00848, EC 1.1.5.3). Catalysed by glycerol-3-phosphate dehydrogenase: PQ477_07080, PQ477_14210, PQ477_15045.
* sn-Glycerol 3-phosphate <=> 1-Acyl-sn-glycerol 3-phosphate. Acyl phosphate + sn-Glycerol 3-phosphate <=> 1-Acyl-sn-glycerol 3-phosphate + Orthophosphate (R12241, EC 2.3.1.275). Catalysed by acyl phosphate:glycerol-3-phosphate acyltransferase: plsY (PQ477_19095).
* D-Ribulose 5-phosphate <=> D-Xylulose 5-phosphate (R01529, EC 5.1.3.1). Catalysed by ribulose-phosphate 3-epimerase: rpe (PQ477_20380).
* 2-Polyprenyl-6-methoxy-1,4-benzoquinone <=> 2-Polyprenyl-3-methyl-6-methoxy-1,4-benzoquinone. 2-Polyprenyl-6-methoxy-1,4-benzoquinone + S-Adenosyl-L-methionine <=> 2-Polyprenyl-3-methyl-6-methoxy-1,4-benzoquinone + S-Adenosyl-L-homocysteine (R08774). Catalysed by demethylmenaquinone methyltransferase / 2-methoxy-6-polyprenyl-1,4-benzoquinol methylase: PQ477_19050.
* D-Fructose 6-phosphate <=> D-Fructose 1,6-bisphosphate. ATP + D-Fructose 6-phosphate <=> ADP + D-Fructose 1,6-bisphosphate (R00756, EC 2.7.1.11). Catalysed by 6-phosphofructokinase 1: pfkA (PQ477_01615).
* D-Fructose 1,6-bisphosphate <=> Glycerone phosphate + D-Glyceraldehyde 3-phosphate (R01068, EC 4.1.2.13). Catalysed by fructose-bisphosphate aldolase, class I: PQ477_11085; fructose-bisphosphate aldolase, class II: PQ477_04345, fba (PQ477_06355).
* D-Glyceraldehyde 3-phosphate <=> Glycerone phosphate (R01015, EC 5.3.1.1). Catalysed by triosephosphate isomerase (TIM): tpiA (PQ477_02680).
* D-Glyceraldehyde 3-phosphate <=> 3-Phospho-D-glyceroyl phosphate. D-Glyceraldehyde 3-phosphate + Orthophosphate + NAD+ <=> 3-Phospho-D-glyceroyl phosphate + NADH + H+ (R01061, EC 1.2.1.12, 1.2.1.59). Catalysed by glyceraldehyde 3-phosphate dehydrogenase (phosphorylating): gap (PQ477_02690); glyceraldehyde-3-phosphate dehydrogenase (NAD(P)+) (phosphorylating): PQ477_01545.
* D-Glyceraldehyde 3-phosphate <=> 3-Phospho-D-glyceroyl phosphate. D-Glyceraldehyde 3-phosphate + Orthophosphate + NADP+ <=> 3-Phospho-D-glyceroyl phosphate + NADPH + H+ (R01063, EC 1.2.1.59). Catalysed by glyceraldehyde-3-phosphate dehydrogenase (NAD(P)+) (phosphorylating): PQ477_01545.
* D-Glyceraldehyde 3-phosphate + D-Fructose 6-phosphate <=> D-Erythrose 4-phosphate + D-Xylulose 5-phosphate. D-Fructose 6-phosphate + D-Glyceraldehyde 3-phosphate <=> D-Erythrose 4-phosphate + D-Xylulose 5-phosphate (R01067, EC 2.2.1.1). Catalysed by transketolase: tkt (PQ477_19660).
* D-Glyceraldehyde 3-phosphate + Sedoheptulose 7-phosphate <=> D-Xylulose 5-phosphate + D-Ribose 5-phosphate. Sedoheptulose 7-phosphate + D-Glyceraldehyde 3-phosphate <=> D-Ribose 5-phosphate + D-Xylulose 5-phosphate (R01641, EC 2.2.1.1). Catalysed by transketolase: tkt.
* D-Ribose 5-phosphate <=> 5-Phospho-alpha-D-ribose 1-diphosphate. ATP + D-Ribose 5-phosphate <=> AMP + 5-Phospho-alpha-D-ribose 1-diphosphate (R01049, EC 2.7.6.1). Catalysed by ribose-phosphate pyrophosphokinase: PQ477_03160, PQ477_08010.
* D-Ribose 5-phosphate <=> D-Ribulose 5-phosphate (R01056, EC 5.3.1.6). Catalysed by ribose 5-phosphate isomerase B: rpiB (PQ477_06265).
* D-Glyceraldehyde 3-phosphate + Sedoheptulose 7-phosphate <=> D-Erythrose 4-phosphate + D-Fructose 6-phosphate. Sedoheptulose 7-phosphate + D-Glyceraldehyde 3-phosphate <=> D-Erythrose 4-phosphate + D-Fructose 6-phosphate (R08575, EC 2.2.1.2). Catalysed by transaldolase: fsa (PQ477_06350).
* D-Fructose 6-phosphate <=> D-Fructose 1,6-bisphosphate. D-Fructose 1,6-bisphosphate + H2O <=> D-Fructose 6-phosphate + Orthophosphate (R00762, EC 3.1.3.11). Catalysed by fructose-1,6-bisphosphatase II: glpX (PQ477_06340).
* L-2-Aminoadipate <=> 2-Oxoadipate. L-2-Aminoadipate + 2-Oxoglutarate <=> 2-Oxoadipate + L-Glutamate (R01939, EC 2.6.1.39). Catalysed by 2-aminoadipate transaminase: PQ477_15070.
* 2-Oxoadipate <=> Glutaryl-CoA. 2-Oxoadipate + CoA + NAD+ <=> Glutaryl-CoA + CO2 + NADH + H+ (R01933, EC 1.2.1.-). Catalysed by dihydrolipoyl dehydrogenase: lpdA, PQ477_12615; 2-oxoglutarate dehydrogenase E2 component (dihydrolipoamide succinyltransferase): odhB.
* Indole <=> L-Tryptophan. L-Serine + Indole <=> L-Tryptophan + H2O (R00674, EC 4.2.1.20). Catalysed by tryptophan synthase alpha chain: trpA; tryptophan synthase beta chain: trpB.
* S-Adenosyl-L-methionine <=> S-Adenosylmethioninamine. S-Adenosyl-L-methionine + H+ <=> S-Adenosylmethioninamine + CO2 (R00178, EC 4.1.1.50). Catalysed by S-adenosylmethionine decarboxylase: speD (PQ477_01540).
* 2,3,4,5-Tetrahydrodipicolinate <=> N-Acetyl-L-2-amino-6-oxopimelate. 2,3,4,5-Tetrahydrodipicolinate + Acetyl-CoA + H2O <=> N-Acetyl-L-2-amino-6-oxopimelate + CoA (R04364, EC 2.3.1.89). Catalysed by tetrahydrodipicolinate N-acetyltransferase: dapD (PQ477_00100).
* L-Arginine <=> Agmatine. L-Arginine <=> Agmatine + CO2 (R00566, EC 4.1.1.19). Catalysed by arginine decarboxylase: PQ477_11470, PQ477_20835.
* Agmatine <=> Putrescine. Agmatine + H2O <=> Putrescine + Urea (R01157, EC 3.5.3.11). Catalysed by agmatinase: PQ477_06105, speB (PQ477_06425).
* Propanoyl-CoA <=> (S)-Methylmalonyl-CoA. ATP + Propanoyl-CoA + HCO3- <=> ADP + Orthophosphate + (S)-Methylmalonyl-CoA (R01859, EC 6.4.1.3). Catalysed by propionyl-CoA carboxylase beta subunit: PQ477_00895.
* Prephenate <=> 3-(4-Hydroxyphenyl)pyruvate. Prephenate + NAD+ <=> 3-(4-Hydroxyphenyl)pyruvate + CO2 + NADH + H+ (R01728, EC 1.3.1.12). Catalysed by prephenate dehydrogenase: PQ477_18975.
* Isocitrate <=> Oxalosuccinate. Isocitrate + NADP+ <=> Oxalosuccinate + NADPH + H+ (R01899, EC 1.1.1.42). Catalysed by isocitrate dehydrogenase: icd (PQ477_01595).
* Oxalosuccinate <=> 2-Oxoglutarate. Oxalosuccinate <=> 2-Oxoglutarate + CO2 (R00268, EC 1.1.1.42). Catalysed by isocitrate dehydrogenase: icd.
* (S)-Malate <=> Oxaloacetate. (S)-Malate + Quinone <=> Oxaloacetate + Hydroquinone (R00361, EC 1.1.5.4). Catalysed by malate dehydrogenase (quinone): mqo (PQ477_07370).
* (S)-Malate <=> Fumarate. (S)-Malate <=> Fumarate + H2O (R01082, EC 4.2.1.2). Catalysed by fumarate hydratase, class II: fumC (PQ477_16615).
* D-Glucose 1-phosphate <=> alpha-D-Glucose 6-phosphate (R00959, EC 5.4.2.2). Catalysed by phosphoglucomutase: PQ477_15050.
* alpha-D-Glucose 6-phosphate <=> beta-D-Glucose 6-phosphate (R02739, EC 5.3.1.9). Catalysed by glucose-6-phosphate isomerase: PQ477_02195.
* beta-D-Glucose 6-phosphate <=> D-Glucono-1,5-lactone 6-phosphate. beta-D-Glucose 6-phosphate + NADP+ <=> D-Glucono-1,5-lactone 6-phosphate + NADPH + H+ (R02736, EC 1.1.1.363, 1.1.1.49). Catalysed by glucose-6-phosphate 1-dehydrogenase: zwf (PQ477_17245).
* D-Glucono-1,5-lactone 6-phosphate <=> 6-Phospho-D-gluconate. D-Glucono-1,5-lactone 6-phosphate + H2O <=> 6-Phospho-D-gluconate (R02035, EC 3.1.1.31). Catalysed by 6-phosphogluconolactonase: PQ477_03965.
* 6-Phospho-D-gluconate <=> D-Ribulose 5-phosphate. 6-Phospho-D-gluconate + NADP+ <=> D-Ribulose 5-phosphate + CO2 + NADPH + H+ (R01528, EC 1.1.1.44). Catalysed by 6-phosphogluconate dehydrogenase: gndA (PQ477_17260).
* 6-Phospho-D-gluconate <=> D-Ribulose 5-phosphate. 6-Phospho-D-gluconate + NAD+ <=> D-Ribulose 5-phosphate + CO2 + NADH + H+ (R10221, EC 1.1.1.343). Catalysed by 6-phosphogluconate dehydrogenase: gndA.
* beta-D-Glucose 6-phosphate <=> D-Glucono-1,5-lactone 6-phosphate. beta-D-Glucose 6-phosphate + NAD+ <=> D-Glucono-1,5-lactone 6-phosphate + NADH + H+ (R10907, EC 1.1.1.363). Catalysed by glucose-6-phosphate 1-dehydrogenase: zwf.
* alpha-D-Glucose 6-phosphate <=> beta-D-Fructose 6-phosphate (R02740, EC 5.3.1.9). Catalysed by glucose-6-phosphate isomerase: PQ477_02195.
* alpha-D-Glucose 6-phosphate <=> D-Fructose 6-phosphate (R13199, EC 5.3.1.9). Catalysed by glucose-6-phosphate isomerase: PQ477_02195.
* D-Glucose 1-phosphate <=> D-Glucose 6-phosphate (R08639, EC 5.4.2.2). Catalysed by phosphoglucomutase: PQ477_15050.
* D-Glucose 6-phosphate <=> D-Glucose. ATP + D-Glucose <=> ADP + D-Glucose 6-phosphate (R00299, EC 2.7.1.2). Catalysed by glucokinase: PQ477_16540.
* D-Gluconic acid <=> 6-Phospho-D-gluconate. ATP + D-Gluconic acid <=> ADP + 6-Phospho-D-gluconate (R01737, EC 2.7.1.12). Catalysed by gluconokinase: PQ477_18595.
* D-Glucose 6-phosphate <=> D-Fructose 6-phosphate (R00771, EC 5.3.1.9). Catalysed by glucose-6-phosphate isomerase: PQ477_02195.
* 1D-myo-Inositol 3-phosphate <=> myo-Inositol. 1D-myo-Inositol 3-phosphate + H2O <=> myo-Inositol + Orthophosphate (R01187, EC 3.1.3.25). Catalysed by myo-inositol-1(or 4)-monophosphatase: PQ477_10855, PQ477_20815.
* myo-Inositol <=> 2,4,6/3,5-Pentahydroxycyclohexanone. myo-Inositol + NAD+ <=> 2,4,6/3,5-Pentahydroxycyclohexanone + NADH + H+ (R01183, EC 1.1.1.18). Catalysed by myo-inositol 2-dehydrogenase / D-chiro-inositol 1-dehydrogenase: PQ477_09710.
* Starch <=> Maltose + Dextrin. Starch <=> Dextrin + Maltose (R02112, EC 3.2.1.1, 3.2.1.133). Catalysed by alpha-amylase: PQ477_05910; cyclomaltodextrinase / maltogenic alpha-amylase / neopullulanase: PQ477_12345.
* Maltodextrin <=> Maltose. Maltodextrin + H2O <=> Maltose (R11262, EC 3.2.1.1, 3.2.1.133). Catalysed by alpha-amylase: PQ477_05910; cyclomaltodextrinase / maltogenic alpha-amylase / neopullulanase: PQ477_12345.
* L-Homoserine <=> O-Succinyl-L-homoserine. Succinyl-CoA + L-Homoserine <=> CoA + O-Succinyl-L-homoserine (R01777, EC 2.3.1.46). Catalysed by homoserine O-succinyltransferase/O-acetyltransferase: metA (PQ477_19570).
* O-Succinyl-L-homoserine <=> Succinate + L-Cystathionine. O-Succinyl-L-homoserine + L-Cysteine <=> L-Cystathionine + Succinate (R03260, EC 2.5.1.48). Catalysed by cystathionine gamma-synthase: PQ477_07695, PQ477_19145.
* Succinate <=> Succinyl-CoA. ATP + Succinate + CoA <=> ADP + Orthophosphate + Succinyl-CoA (R00405, EC 6.2.1.5). Catalysed by succinyl-CoA synthetase alpha subunit: sucD (PQ477_20210); succinyl-CoA synthetase beta subunit: sucC (PQ477_20215).
* Succinate <=> Fumarate. Quinone + Succinate <=> Hydroquinone + Fumarate (R02164, EC 1.3.5.1). Catalysed by succinate dehydrogenase flavoprotein subunit: sdhA (PQ477_01325); succinate dehydrogenase iron-sulfur subunit: sdhB (PQ477_01320); succinate dehydrogenase cytochrome b subunit: PQ477_01330.
* L-Threonine <=> 2-Oxobutanoate. L-Threonine <=> 2-Oxobutanoate + Ammonia (R00996, EC 4.3.1.19). Catalysed by threonine dehydratase: ilvA.
* Penicillin <=> 6-Aminopenicillanate. Penicillin + H2O <=> Carboxylate + 6-Aminopenicillanate (R02170, EC 3.5.1.11). Catalysed by penicillin G amidase: PQ477_13620.
* Penicillin <=> Penicilloic acid. Penicillin + H2O <=> Penicilloic acid (R06363, EC 3.5.2.6). Catalysed by beta-lactamase class A: PQ477_05090, bla (PQ477_10755).
* Fe-coproporphyrin III <=> Coproporphyrin III. Fe-coproporphyrin III + 2 H+ <=> Coproporphyrin III + Fe2+ (R11329, EC 4.99.1.9). Catalysed by protoporphyrin/coproporphyrin ferrochelatase: hemH.
* Aminofructose 6-phosphate <=> Iminoerythrose 4-phosphate. Aminofructose 6-phosphate + D-Ribose 5-phosphate <=> Iminoerythrose 4-phosphate + Sedoheptulose 7-phosphate (R06590, EC 2.2.1.1). Catalysed by transketolase: tkt.
* 4,4'-Diaponeurosporene <=> 4,4'-Diaponeurosporenic acid. 4,4'-Diaponeurosporene + 3 Reduced acceptor + 3 Oxygen <=> 4,4'-Diaponeurosporenic acid + 3 Acceptor + 4 H2O (R07654). Catalysed by diapolycopene oxygenase: crtI (PQ477_07380).
* 4,4'-Diapolycopene <=> 4,4'-Diapolycopenedial. 4,4'-Diapolycopene + 4 Reduced acceptor + 4 Oxygen <=> 4,4'-Diapolycopenedial + 4 Acceptor + 6 H2O (R09671, EC 1.14.99.44). Catalysed by diapolycopene oxygenase: crtI.
* AMP <=> ADP. ATP + AMP <=> 2 ADP (R00127, EC 2.7.4.3). Catalysed by adenylate kinase: PQ477_08545.
* IMP <=> 1-(5'-Phosphoribosyl)-5-formamido-4-imidazolecarboxamide. IMP + H2O <=> 1-(5'-Phosphoribosyl)-5-formamido-4-imidazolecarboxamide (R01127, EC 3.5.4.10). Catalysed by phosphoribosylaminoimidazolecarboxamide formyltransferase / IMP cyclohydrolase: purH (PQ477_13505).
* IMP <=> Xanthosine 5'-phosphate. IMP + NAD+ + H2O <=> Xanthosine 5'-phosphate + NADH + H+ (R01130, EC 1.1.1.205). Catalysed by IMP dehydrogenase: guaB (PQ477_07670).
* Xanthosine 5'-phosphate <=> Xanthine. Xanthosine 5'-phosphate + Diphosphate <=> Xanthine + 5-Phospho-alpha-D-ribose 1-diphosphate (R02142, EC 2.4.2.22, 2.4.2.8). Catalysed by hypoxanthine phosphoribosyltransferase: hpt (PQ477_08135); xanthine phosphoribosyltransferase: PQ477_14840.
* Xanthosine 5'-phosphate <=> Xanthosine. Xanthosine 5'-phosphate + H2O <=> Xanthosine + Orthophosphate (R02719, EC 3.1.3.5). Catalysed by 5'-nucleotidase / UDP-sugar diphosphatase: PQ477_13315.
* Xanthosine <=> Xanthine. Xanthosine + H2O <=> Xanthine + D-Ribose (R02143, EC 3.2.2.1). Catalysed by purine nucleosidase: PQ477_07025.
* Xanthosine <=> Xanthine. Xanthosine + Orthophosphate <=> Xanthine + alpha-D-Ribose 1-phosphate (R02297, EC 2.4.2.1). Catalysed by purine-nucleoside phosphorylase: PQ477_11230; purine-nucleoside phosphorylase: deoD (PQ477_07195).
* L-Asparagine <=> L-Aspartate. L-Asparagine + H2O <=> L-Aspartate + Ammonia (R00485, EC 3.5.1.1). Catalysed by L-asparaginase: PQ477_19160.
* Sulfate <=> Adenylyl sulfate. ATP + Sulfate <=> Diphosphate + Adenylyl sulfate (R00529, EC 2.7.7.4). Catalysed by sulfate adenylyltransferase: sat (PQ477_12450).
* L-Asparagine <=> L-Aspartate. ATP + L-Aspartate + L-Glutamine + H2O <=> AMP + Diphosphate + L-Asparagine + L-Glutamate (R00578, EC 6.3.5.4). Catalysed by asparagine synthase (glutamine-hydrolysing): asnB (PQ477_00910), asnB (PQ477_16730).
* N-Acetylornithine <=> L-Ornithine. N-Acetylornithine + H2O <=> Acetate + L-Ornithine (R00669, EC 3.5.1.16). Catalysed by acetylornithine deacetylase: PQ477_12340.
* Ethanol <=> Acetaldehyde. Ethanol + NADP+ <=> Acetaldehyde + NADPH + H+ (R00746, EC 1.1.1.2). Catalysed by alcohol dehydrogenase (NADP+): PQ477_09980.
* 5-Phosphoribosylamine <=> 5-Phospho-alpha-D-ribose 1-diphosphate. 5-Phosphoribosylamine + Diphosphate + L-Glutamate <=> L-Glutamine + 5-Phospho-alpha-D-ribose 1-diphosphate + H2O (R01072, EC 2.4.2.14). Catalysed by amidophosphoribosyltransferase: purF (PQ477_13490).
* L-Leucine <=> 4-Methyl-2-oxopentanoate. L-Leucine + H2O + NAD+ <=> 4-Methyl-2-oxopentanoate + Ammonia + NADH + H+ (R01088, EC 1.4.1.9). Catalysed by leucine dehydrogenase: PQ477_00200.
* L-Leucine <=> 4-Methyl-2-oxopentanoate. L-Leucine + 2-Oxoglutarate <=> 4-Methyl-2-oxopentanoate + L-Glutamate (R01090, EC 2.6.1.42). Catalysed by branched-chain amino acid aminotransferase: PQ477_17280.
* alpha-D-Glucose <=> beta-D-Glucose (R01602, EC 5.1.3.3). Catalysed by aldose 1-epimerase: PQ477_07275.
* beta-D-Glucose <=> beta-D-Glucose 6-phosphate. ATP + beta-D-Glucose <=> ADP + beta-D-Glucose 6-phosphate (R01600, EC 2.7.1.2). Catalysed by glucokinase: PQ477_16540.
* Apo-[acyl-carrier protein] <=> Acyl-carrier protein. CoA + Apo-[acyl-carrier protein] <=> Adenosine 3',5'-bisphosphate + Acyl-carrier protein (R01625, EC 2.7.8.7). Catalysed by holo-[acyl-carrier protein] synthase: acpS (PQ477_03785).
* alpha-D-Glucose <=> alpha-D-Glucose 6-phosphate. ATP + alpha-D-Glucose <=> ADP + alpha-D-Glucose 6-phosphate (R01786, EC 2.7.1.2). Catalysed by glucokinase: PQ477_16540.
* N-Acetylornithine <=> N-Acetyl-L-glutamate 5-semialdehyde. N-Acetylornithine + 2-Oxoglutarate <=> N-Acetyl-L-glutamate 5-semialdehyde + L-Glutamate (R02283, EC 2.6.1.11). Catalysed by acetylornithine/N-succinyldiaminopimelate aminotransferase: PQ477_00095, PQ477_00805.
* Bilirubin beta-diglucuronide <=> D-Urobilinogen. Bilirubin beta-diglucuronide + 2 H2O + 3 Reduced acceptor <=> D-Urobilinogen + 2 D-Glucuronate + 3 Acceptor (R04979, EC 3.2.1.31). Catalysed by beta-glucuronidase: PQ477_10000.
* Prunasin <=> Mandelonitrile. Prunasin + H2O <=> Mandelonitrile + D-Glucose (R02558, EC 3.2.1.21). Catalysed by beta-glucosidase: bglX, PQ477_11360.
* N6-Acetyl-LL-2,6-diaminoheptanedioate <=> LL-2,6-Diaminoheptanedioate. N6-Acetyl-LL-2,6-diaminoheptanedioate + H2O <=> Acetate + LL-2,6-Diaminoheptanedioate (R02733, EC 3.5.1.47). Catalysed by N-acetyldiaminopimelate deacetylase: PQ477_00090.
* Prunasin <=> Amygdalin. Prunasin + D-Glucose <=> Amygdalin + H2O (R02985, EC 3.2.1.21). Catalysed by beta-glucosidase: bglX, PQ477_11360.
* (S)-3-Hydroxybutanoyl-CoA <=> Crotonoyl-CoA. (S)-3-Hydroxybutanoyl-CoA <=> Crotonoyl-CoA + H2O (R03026, EC 4.2.1.150, 4.2.1.17). Catalysed by enoyl-CoA hydratase: PQ477_12565; short-chain-enoyl-CoA hydratase: PQ477_15100.
* Links (S)-2-Methylbutanoyl-CoA and CoA. (S)-2-Methylbutanoyl-CoA + Enzyme N6-(dihydrolipoyl)lysine <=> CoA + [Dihydrolipoyllysine-residue (2-methylpropanoyl)transferase] S-(2-methylbutanoyl)dihydrolipoyllysine (R03174, EC 2.3.1.168). Catalysed by 2-oxoisovalerate dehydrogenase E2 component (dihydrolipoyl transacylase): PQ477_00180.
* 5-Phosphoribosylamine <=> 5'-Phosphoribosylglycinamide. ATP + 5-Phosphoribosylamine + Glycine <=> ADP + Orthophosphate + 5'-Phosphoribosylglycinamide (R04144, EC 6.3.4.13). Catalysed by phosphoribosylamine---glycine ligase: purD (PQ477_13510).
* 5'-Phosphoribosylglycinamide <=> 5'-Phosphoribosyl-N-formylglycinamide. 10-Formyltetrahydrofolate + 5'-Phosphoribosylglycinamide <=> Tetrahydrofolate + 5'-Phosphoribosyl-N-formylglycinamide (R04325, EC 2.1.2.2). Catalysed by phosphoribosylglycinamide formyltransferase 1: purN (PQ477_13500).
* 5'-Phosphoribosyl-N-formylglycinamide <=> 2-(Formamido)-N1-(5'-phosphoribosyl)acetamidine. ATP + 5'-Phosphoribosyl-N-formylglycinamide + L-Glutamine + H2O <=> ADP + Orthophosphate + 2-(Formamido)-N1-(5'-phosphoribosyl)acetamidine + L-Glutamate (R04463, EC 6.3.5.3). Catalysed by phosphoribosylformylglycinamidine synthase subunit PurS: purS (PQ477_13475); phosphoribosylformylglycinamidine synthase subunit PurQ / glutaminase: purQ; phosphoribosylformylglycinamidine synthase subunit PurL: purL (PQ477_13485).
* 2-(Formamido)-N1-(5'-phosphoribosyl)acetamidine <=> Aminoimidazole ribotide. ATP + 2-(Formamido)-N1-(5'-phosphoribosyl)acetamidine <=> ADP + Orthophosphate + Aminoimidazole ribotide (R04208, EC 6.3.3.1). Catalysed by phosphoribosylformylglycinamidine cyclo-ligase: purM (PQ477_13495).
* Aminoimidazole ribotide <=> 5-Carboxyamino-1-(5-phospho-D-ribosyl)imidazole. ATP + Aminoimidazole ribotide + HCO3- <=> ADP + Orthophosphate + 5-Carboxyamino-1-(5-phospho-D-ribosyl)imidazole (R07404, EC 6.3.4.18). Catalysed by 5-(carboxyamino)imidazole ribonucleotide synthase: purK (PQ477_13460).
* 5-Carboxyamino-1-(5-phospho-D-ribosyl)imidazole <=> 1-(5-Phospho-D-ribosyl)-5-amino-4-imidazolecarboxylate (R07405, EC 5.4.99.18). Catalysed by 5-(carboxyamino)imidazole ribonucleotide mutase: purE (PQ477_13455).
* 1-(5-Phospho-D-ribosyl)-5-amino-4-imidazolecarboxylate <=> 1-(5'-Phosphoribosyl)-5-amino-4-(N-succinocarboxamide)-imidazole. ATP + 1-(5-Phospho-D-ribosyl)-5-amino-4-imidazolecarboxylate + L-Aspartate <=> ADP + Orthophosphate + 1-(5'-Phosphoribosyl)-5-amino-4-(N-succinocarboxamide)-imidazole (R04591, EC 6.3.2.6). Catalysed by phosphoribosylaminoimidazole-succinocarboxamide synthase: PQ477_13470.
* 1-(5'-Phosphoribosyl)-5-amino-4-(N-succinocarboxamide)-imidazole <=> 1-(5'-Phosphoribosyl)-5-amino-4-imidazolecarboxamide. 1-(5'-Phosphoribosyl)-5-amino-4-(N-succinocarboxamide)-imidazole <=> Fumarate + 1-(5'-Phosphoribosyl)-5-amino-4-imidazolecarboxamide (R04559, EC 4.3.2.2). Catalysed by adenylosuccinate lyase: purB (PQ477_13465).
* 1-(5'-Phosphoribosyl)-5-amino-4-imidazolecarboxamide <=> 1-(5'-Phosphoribosyl)-5-formamido-4-imidazolecarboxamide. 10-Formyltetrahydrofolate + 1-(5'-Phosphoribosyl)-5-amino-4-imidazolecarboxamide <=> Tetrahydrofolate + 1-(5'-Phosphoribosyl)-5-formamido-4-imidazolecarboxamide (R04560, EC 2.1.2.3). Catalysed by phosphoribosylaminoimidazolecarboxamide formyltransferase / IMP cyclohydrolase: purH.
* (2S,3S)-3-Hydroxy-2-methylbutanoyl-CoA <=> 2-Methylbut-2-enoyl-CoA. (2S,3S)-3-Hydroxy-2-methylbutanoyl-CoA <=> 2-Methylbut-2-enoyl-CoA + H2O (R04204, EC 4.2.1.17). Catalysed by enoyl-CoA hydratase: PQ477_12565.
* 2-Octaprenyl-6-methoxy-1,4-benzoquinone <=> 2-Octaprenyl-3-methyl-6-methoxy-1,4-benzoquinone. 2-Octaprenyl-6-methoxy-1,4-benzoquinone + S-Adenosyl-L-methionine <=> 2-Octaprenyl-3-methyl-6-methoxy-1,4-benzoquinone + S-Adenosyl-L-homocysteine (R04990). Catalysed by demethylmenaquinone methyltransferase / 2-methoxy-6-polyprenyl-1,4-benzoquinol methylase: PQ477_19050.
* Links Sinigrin and Sinigrin-6-phosphate. Sinigrin + Protein N(pi)-phospho-L-histidine <=> Sinigrin-6-phosphate + Protein histidine (R13791, EC 2.7.1.-). Catalysed by beta-glucoside PTS system EIICBA component: PQ477_11245.
* UDP-glucose <=> D-Glucose 1-phosphate. UTP + D-Glucose 1-phosphate <=> Diphosphate + UDP-glucose (R00289, EC 2.7.7.9). Catalysed by UTP--glucose-1-phosphate uridylyltransferase: galU (PQ477_05105), galU (PQ477_05420).
* D-Fructose <=> D-Fructose 6-phosphate. ATP + D-Fructose <=> ADP + D-Fructose 6-phosphate (R00760, EC 2.7.1.4). Catalysed by fructokinase: PQ477_13205.
* Sucrose <=> D-Fructose. Sucrose + H2O <=> D-Fructose + D-Glucose (R00801, EC 3.2.1.20, 3.2.1.26). Catalysed by alpha-glucosidase: PQ477_12365, PQ477_17890; beta-fructofuranosidase: PQ477_18235.
* (S)-3-Methyl-2-oxopentanoic acid + Enzyme N6-(lipoyl)lysine <=> [Dihydrolipoyllysine-residue (2-methylpropanoyl)transferase] S-(2-methylbutanoyl)dihydrolipoyllysine + CO2 (R04225, EC 1.2.4.4). Catalysed by 2-oxoisovalerate dehydrogenase E1 component subunit alpha: PQ477_00190; 2-oxoisovalerate dehydrogenase E1 component subunit beta: PQ477_00185.
* Prephytoene diphosphate <=> all-trans-Phytoene + Diphosphate (R07270, EC 2.5.1.32). Catalysed by 15-cis-phytoene synthase: PQ477_16755.
* Enzyme N6-(dihydrolipoyl)lysine + NAD+ <=> Enzyme N6-(lipoyl)lysine + NADH + H+ (R07618, EC 1.8.1.4). Catalysed by dihydrolipoyl dehydrogenase: lpdA, PQ477_12615.
* Sinigrin-6-phosphate + H2O <=> Allyl isothiocyanate + Sulfate + D-Glucose 6-phosphate (R13792, EC 3.2.1.86). Catalysed by 6-phospho-beta-glucosidase: PQ477_11250.

[Other genes on the map]
* PQ477_14250: nitric oxide synthase oxygenase [K00491; EC 1.14.14.47]
* plsX (PQ477_20330): phosphate acyltransferase PlsX [K03621; EC 2.3.1.274]
* PQ477_05685: glucosaminidase domain-containing protein [K23989; EC 3.2.1.96]
* PQ477_16915: phosphopantetheine-binding protein [K24111]

[Modules complete in this genome]
* Valine/isoleucine biosynthesis, pyruvate => valine / 2-oxobutanoate => isoleucine (M00019)
* Cysteine biosynthesis, serine => cysteine (M00021)
* Shikimate pathway, phosphoenolpyruvate + erythrose-4P => chorismate (M00022)
* Tryptophan biosynthesis, chorismate => tryptophan (M00023)
* Riboflavin biosynthesis, plants and bacteria, GTP => riboflavin/FMN/FAD (M00125)
* C10-C20 isoprenoid biosynthesis, bacteria (M00364)
* Histidine biosynthesis, PRPP => histidine (M00026)
* Pantothenate biosynthesis, valine/L-aspartate => pantothenate (M00119)
* Threonine biosynthesis, aspartate => homoserine => threonine (M00018)
* C5 isoprenoid biosynthesis, non-mevalonate pathway (M00096)
* Lycopene biosynthesis, geranylgeranyl-PP => lycopene (M00097)
* Leucine biosynthesis, 2-oxoisovalerate => 2-oxoisocaproate (M00432)
* Siroheme biosynthesis, glutamyl-tRNA => siroheme (M00846)
* dTDP-L-Rha biosynthesis, Glc-1P => dTDP-L-Rha (M00793)
* Petrobactin biosynthesis, spermidine => petrobactin (M01060)
